# Cardiolipin Biosynthesis CL(18:4(6Z,9Z,12Z,15Z)/18:0/16:1(9Z)/20:4(5Z,8Z,11Z,14Z)) (SMP0219472)

Organism: Homo sapiens
Category: Metabolic

## Description
Cardiolipin (CL) is an important component of the inner mitochondrial membrane where it constitutes about 20% of the total lipid composition. It is essential for the optimal function of numerous enzymes that are involved in mitochondrial energy metabolism (Wikipedia). Cardiolipin biosynthesis occurs mainly in the mitochondria, but there also exists an alternative synthesis route for CDP-diacylglycerol that takes place in the endoplasmic reticulum. This second route may supplement this pathway. All membrane-localized enzymes are coloured dark green in the image. First, dihydroxyacetone phosphate (or glycerone phosphate) from glycolysis is used by the cytosolic enzyme glycerol-3-phosphate dehydrogenase [NAD(+)] to synthesize sn-glycerol 3-phosphate. Second, the mitochondrial outer membrane enzyme glycerol-3-phosphate acyltransferase esterifies an acyl-group to the sn-1 position of sn-glycerol 3-phosphate to form 1-acyl-sn-glycerol 3-phosphate (lysophosphatidic acid or LPA). Third, the enzyme 1-acyl-sn-glycerol-3-phosphate acyltransferase converts LPA into phosphatidic acid (PA or 1,2-diacyl-sn-glycerol 3-phosphate) by esterifying an acyl-group to the sn-2 position of the glycerol backbone. PA is then transferred to the inner mitochondrial membrane to continue cardiolipin synthesis. Fourth, magnesium-dependent phosphatidate cytidylyltransferase catalyzes the conversion of PA into CDP-diacylglycerol. Fifth, CDP-diacylglycerol--glycerol-3-phosphate 3-phosphatidyltransferase synthesizes phosphatidylglycerophosphate (PGP). Sixth, phosphatidylglycerophosphatase and protein-tyrosine phosphatase dephosphorylates PGP to form phosphatidylglycerol (PG). Last, cardiolipin synthase catalyzes the synthesis of cardiolipin by transferring a phosphatidyl group from a second CDP-diacylglycerol to PG. It requires a divalent metal cation cofactor.

## Reactions among these elements
1. Dihydroxyacetone phosphate + NADH => Glycerol 3-phosphate + NAD; enzyme: Glycerol-3-phosphate dehydrogenase [NAD(+)], cytoplasmic (GPD1)
2. Stearidonoyl-CoA + Glycerol 3-phosphate => Coenzyme A + LysoPA(18:4(6Z,9Z,12Z,15Z)/0:0); enzyme: Glycerol-3-phosphate acyltransferase (GPAM)

## Proteins
Glycerol-3-phosphate dehydrogenase [NAD(+)], cytoplasmic (GPD1, P21695); 1-Acyl-sn-glycerol-3-phosphate acyltransferase epsilon (AGPAT5, Q9NUQ2); Phosphatidate cytidylyltransferase 2 (CDS2, O95674); CDP-diacylglycerol--glycerol-3-phosphate 3-phosphatidyltransferase, mitochondrial (PGS1, Q32NB8); Phosphatidylglycerophosphatase and protein-tyrosine phosphatase 1 (PTPMT1, Q8WUK0); Cardiolipin synthase (CRLS1, Q9UJA2); Glycerol-3-phosphate acyltransferase

## Genes in the diagram
GPAM

## Metabolites
CDP-DG(16:1(9Z)/20:4(5Z,8Z,11Z,14Z)); Coenzyme A; Cytidine monophosphate; Cytidine triphosphate; Dihydroxyacetone phosphate; Glycerol 3-phosphate; Hydrogen Ion; LysoPA(18:4(6Z,9Z,12Z,15Z)/0:0); NAD; NADH; PA(18:4(6Z,9Z,12Z,15Z)/18:0); PG(16:0/16:0); Phosphate; Pyrophosphate; Stearidonoyl-CoA; Stearoyl-CoA; Water

## References
PMID 16678169, PMID 21173190, PMID 22409430, PMID 18238778, PMID 16460752, PMID 24549054, PMID 7772607, PMID 14702039, PMID 17974005